ecModel_batch (SysBioChalmers/EnzymeConstrained_humanModels): Pyruvate metabolism
Organism: Homo sapiens
84 reactions and 32 genes.

- acetaldehyde + H2O + NAD+ -> pmet_HMR_1568 in the cytosol. (arm), encoded by ALDH3B1 or ALDH1A3.
- 6.132e-06 prot_P43353 [extracellular] + pmet_HMR_1568 [cytosol] -> acetate [cytosol] + 2 H+ [cytosol] + NADH [cytosol]. (No1), encoded by ALDH3B1.
- 6.132e-06 prot_P47895 [extracellular] + pmet_HMR_1568 [cytosol] -> acetate [cytosol] + 2 H+ [cytosol] + NADH [cytosol]. (No2), encoded by ALDH1A3.
- malate + NAD+ -> pmet_HMR_4087 in the mitochondria. (arm), encoded by ME2 or ME3.
- pmet_HMR_4087 [mitochondria] + 5.0505e-06 prot_P23368 [extracellular] -> CO2 [mitochondria] + NADH [mitochondria] + pyruvate [mitochondria]. (No1), encoded by ME2.
- ATP [mitochondria] + HCO3- [mitochondria] + pyruvate [mitochondria] + 0.00099206 prot_P11498 [extracellular] -> ADP [mitochondria] + H+ [mitochondria] + OAA [mitochondria] + Pi [mitochondria]. (No1), encoded by PC.
- GTP [mitochondria] + OAA [mitochondria] + 5.144e-06 prot_Q16822 [extracellular] -> CO2 [mitochondria] + GDP [mitochondria] + PEP [mitochondria]. (No1), encoded by PCK2.
- H+ + NADH + pyruvate -> pmet_HMR_4280 in the mitochondria. (arm), encoded by LDHB or LDHA or UEVLD or LDHC.
- 1.0046e-06 prot_P07195 [extracellular] + pmet_HMR_4280 [mitochondria] -> L-lactate [mitochondria] + NAD+ [mitochondria]. (No1), encoded by LDHB.
- L-lactate + NAD+ -> pmet_HMR_4280_REV in the mitochondria. (reversible) (arm), encoded by LDHB or LDHA or UEVLD or LDHC.
- 4.6296e-06 prot_P07195 [extracellular] + pmet_HMR_4280_REV [mitochondria] -> H+ [mitochondria] + NADH [mitochondria] + pyruvate [mitochondria]. (reversible) (No1), encoded by LDHB.
- 4.6296e-06 prot_P00338 [extracellular] + pmet_HMR_4280_REV [mitochondria] -> H+ [mitochondria] + NADH [mitochondria] + pyruvate [mitochondria]. (reversible) (No2), encoded by LDHA.
- 4.6296e-06 prot_Q8IX04 [extracellular] + pmet_HMR_4280_REV [mitochondria] -> H+ [mitochondria] + NADH [mitochondria] + pyruvate [mitochondria]. (reversible) (No3), encoded by UEVLD.
- 4.6296e-06 prot_P07864 [extracellular] + pmet_HMR_4280_REV [mitochondria] -> H+ [mitochondria] + NADH [mitochondria] + pyruvate [mitochondria]. (reversible) (No4), encoded by LDHC.
- 1.0046e-06 prot_P00338 [extracellular] + pmet_HMR_4280 [mitochondria] -> L-lactate [mitochondria] + NAD+ [mitochondria]. (No2), encoded by LDHA.
- 1.0046e-06 prot_Q8IX04 [extracellular] + pmet_HMR_4280 [mitochondria] -> L-lactate [mitochondria] + NAD+ [mitochondria]. (No3), encoded by UEVLD.
- 1.0046e-06 prot_P07864 [extracellular] + pmet_HMR_4280 [mitochondria] -> L-lactate [mitochondria] + NAD+ [mitochondria]. (No4), encoded by LDHC.
- pmet_HMR_4087 [mitochondria] + 5.4466e-06 prot_Q16798 [extracellular] -> CO2 [mitochondria] + NADH [mitochondria] + pyruvate [mitochondria]. (No2), encoded by ME3.
- malate + NADP+ -> pmet_HMR_4089 in the cytosol. (arm), encoded by RWDD2A or ME1.
- pmet_HMR_4089 [cytosol] + 2.0455e-06 prot_Q9UIY3 [extracellular] -> CO2 [cytosol] + NADPH [cytosol] + pyruvate [cytosol]. (No1), encoded by RWDD2A.
- pmet_HMR_4089 [cytosol] + 2.0455e-06 prot_P48163 [extracellular] -> CO2 [cytosol] + NADPH [cytosol] + pyruvate [cytosol]. (No2), encoded by ME1.
- malate + NADP+ -> pmet_HMR_4091 in the mitochondria. (arm), encoded by ME2 or ME3.
- 5.0505e-06 prot_P23368 [extracellular] + pmet_HMR_4091 [mitochondria] -> CO2 [mitochondria] + NADPH [mitochondria] + pyruvate [mitochondria]. (No1), encoded by ME2.
- 2.0455e-06 prot_Q16798 [extracellular] + pmet_HMR_4091 [mitochondria] -> CO2 [mitochondria] + NADPH [mitochondria] + pyruvate [mitochondria]. (No2), encoded by ME3.
- CDP [cytosol] + H+ [cytosol] + PEP [cytosol] + 2.3501e-07 prot_P14618 [extracellular] -> CTP [cytosol] + pyruvate [cytosol]. (No1), encoded by PKM.
- acetone [cytosol] + H+ [cytosol] + NADPH [cytosol] + O2 [cytosol] + 1.177e-05 prot_P05181 [extracellular] -> H2O [cytosol] + hydroxyacetone [cytosol] + NADP+ [cytosol]. (No1), encoded by CYP2E1.
- H+ [cytosol] + hydroxyacetone [cytosol] + NADPH [cytosol] + O2 [cytosol] + 1.177e-05 prot_P05181 [extracellular] -> 2 H2O [cytosol] + methylglyoxal [cytosol] + NADP+ [cytosol]. (No1), encoded by CYP2E1.
- GSH + methylglyoxal -> pmet_HMR_3853 in the cytosol. (arm), encoded by GLO1 or GLOD4.
- pmet_HMR_3853 [cytosol] + 2.4582e-07 prot_Q04760 [extracellular] -> (R)-S-lactoylglutathione [cytosol]. (No1), encoded by GLO1.
- (R)-S-lactoylglutathione + H2O -> pmet_HMR_3857 in the cytosol. (arm), encoded by HAGH or HAGHL.
- pmet_HMR_3857 [cytosol] + 1.5964e-07 prot_Q16775 [extracellular] -> D-lactate [cytosol] + GSH [cytosol] + H+ [cytosol]. (No1), encoded by HAGH.
- D-lactate [cytosol] + 2 ferricytochrome C [mitochondria] -> 2 ferrocytochrome C [mitochondria] + 2 H+ [cytosol] + pyruvate [cytosol]. (R)-Lactate:Ferricytochrome-C 2-Oxidoreductase (EC 1.1.2.4), encoded by CYB5D1.
- D-lactaldehyde [cytosol] + GSH [cytosol] + NAD+ [cytosol] + 1.5288e-07 prot_P11766 [extracellular] -> (R)-S-lactoylglutathione [cytosol] + H+ [cytosol] + NADH [cytosol]. (reversible) (No1), encoded by ADH5.
- (R)-S-lactoylglutathione [cytosol] + H+ [cytosol] + NADH [cytosol] + 5.4466e-07 prot_P11766 [extracellular] -> D-lactaldehyde [cytosol] + GSH [cytosol] + NAD+ [cytosol]. (No1), encoded by ADH5.
- D-lactaldehyde + H2O + NAD+ -> pmet_HMR_8504 in the cytosol. (arm), encoded by ALDH3A2 or ALDH2 or ALDH1B1 or ALDH9A1 or ALDH7A1.
- 7.9365e-05 prot_P51648 [extracellular] + pmet_HMR_8504 [cytosol] -> D-lactate [cytosol] + 2 H+ [cytosol] + NADH [cytosol]. (No1), encoded by ALDH3A2.
- 7.9365e-05 prot_P05091 [extracellular] + pmet_HMR_8504 [cytosol] -> D-lactate [cytosol] + 2 H+ [cytosol] + NADH [cytosol]. (No2), encoded by ALDH2.
- 7.9365e-05 prot_P30837 [extracellular] + pmet_HMR_8504 [cytosol] -> D-lactate [cytosol] + 2 H+ [cytosol] + NADH [cytosol]. (No3), encoded by ALDH1B1.
- 7.9365e-05 prot_P49189 [extracellular] + pmet_HMR_8504 [cytosol] -> D-lactate [cytosol] + 2 H+ [cytosol] + NADH [cytosol]. (No4), encoded by ALDH9A1.
- 7.9365e-05 prot_P49419 [extracellular] + pmet_HMR_8504 [cytosol] -> D-lactate [cytosol] + 2 H+ [cytosol] + NADH [cytosol]. (No5), encoded by ALDH7A1.
- D-lactaldehyde + H+ + NADPH -> pmet_HMR_8509 in the cytosol. (arm), encoded by AKR7A2 or AKR1B1 or AKR1A1.
- 1.5518e-06 prot_O43488 [extracellular] + pmet_HMR_8509 [cytosol] -> NADP+ [cytosol] + propane-1,2-diol [cytosol]. (No1), encoded by AKR7A2.
- NAD+ + propane-1,2-diol -> pmet_HMR_8507 in the cytosol. (arm), encoded by PTGR3 or ADH5.
- 0.00057249 prot_Q8N4Q0 [extracellular] + pmet_HMR_8507 [cytosol] -> D-lactaldehyde [cytosol] + H+ [cytosol] + NADH [cytosol]. (No1), encoded by PTGR3.
- 1.5288e-07 prot_P11766 [extracellular] + pmet_HMR_8507 [cytosol] -> D-lactaldehyde [cytosol] + H+ [cytosol] + NADH [cytosol]. (No2), encoded by ADH5.
- NAD+ + propane-1,2-diol -> pmet_HMR_8508 in the cytosol. (arm), encoded by PTGR3 or ADH5.
- 0.00057249 prot_Q8N4Q0 [extracellular] + pmet_HMR_8508 [cytosol] -> H+ [cytosol] + lactaldehyde [cytosol] + NADH [cytosol]. (No1), encoded by PTGR3.
- H+ + lactaldehyde + NADPH -> pmet_HMR_3855 in the cytosol. (arm), encoded by AKR1B1 or AKR1B10.
- 1.9425e-06 prot_P15121 [extracellular] + pmet_HMR_3855 [cytosol] -> NADP+ [cytosol] + propane-1,2-diol [cytosol]. (No1), encoded by AKR1B1.
- 1.5518e-06 prot_O60218 [extracellular] + pmet_HMR_3855 [cytosol] -> NADP+ [cytosol] + propane-1,2-diol [cytosol]. (No2), encoded by AKR1B10.
- H2O + lactaldehyde + NAD+ -> pmet_HMR_8503 in the cytosol. (arm), encoded by ALDH3B1 or ALDH3A2 or ALDH9A1 or ALDH7A1 or ALDH1A3.
- 6.132e-06 prot_P43353 [extracellular] + pmet_HMR_8503 [cytosol] -> 2 H+ [cytosol] + L-lactate [cytosol] + NADH [cytosol]. (No1), encoded by ALDH3B1.
- 2 ferricytochrome C [mitochondria] + L-lactate [cytosol] -> 2 ferrocytochrome C [mitochondria] + 2 H+ [cytosol] + pyruvate [cytosol]. HMR_8514 (EC 1.1.2.4), encoded by CYB5D1.
- 7.9365e-05 prot_P51648 [extracellular] + pmet_HMR_8503 [cytosol] -> 2 H+ [cytosol] + L-lactate [cytosol] + NADH [cytosol]. (No2), encoded by ALDH3A2.
- 7.9365e-05 prot_P49189 [extracellular] + pmet_HMR_8503 [cytosol] -> 2 H+ [cytosol] + L-lactate [cytosol] + NADH [cytosol]. (No3), encoded by ALDH9A1.
- 7.9365e-05 prot_P49419 [extracellular] + pmet_HMR_8503 [cytosol] -> 2 H+ [cytosol] + L-lactate [cytosol] + NADH [cytosol]. (No4), encoded by ALDH7A1.
- 6.132e-06 prot_P47895 [extracellular] + pmet_HMR_8503 [cytosol] -> 2 H+ [cytosol] + L-lactate [cytosol] + NADH [cytosol]. (No5), encoded by ALDH1A3.
- 1.5288e-07 prot_P11766 [extracellular] + pmet_HMR_8508 [cytosol] -> H+ [cytosol] + lactaldehyde [cytosol] + NADH [cytosol]. (No2), encoded by ADH5.
- 1.9425e-06 prot_P15121 [extracellular] + pmet_HMR_8509 [cytosol] -> NADP+ [cytosol] + propane-1,2-diol [cytosol]. (No2), encoded by AKR1B1.
- 2.0276e-05 prot_P14550 [extracellular] + pmet_HMR_8509 [cytosol] -> NADP+ [cytosol] + propane-1,2-diol [cytosol]. (No3), encoded by AKR1A1.
- pmet_HMR_3857 [cytosol] + 1.5964e-07 prot_Q6PII5 [extracellular] -> D-lactate [cytosol] + GSH [cytosol] + H+ [cytosol]. (No2), encoded by HAGHL.
- pmet_HMR_3853 [cytosol] + 2.4582e-07 prot_Q9HC38 [extracellular] -> (R)-S-lactoylglutathione [cytosol]. (No2), encoded by GLOD4.
- H+ + methylglyoxal + NADH -> pmet_HMR_3854 in the cytosol. (arm), encoded by AKR1B1 or AKR1B10.
- 0.00064599 prot_P15121 [extracellular] + pmet_HMR_3854 [cytosol] -> lactaldehyde [cytosol] + NAD+ [cytosol]. (No1), encoded by AKR1B1.
- 5.4466e-07 prot_O60218 [extracellular] + pmet_HMR_3854 [cytosol] -> lactaldehyde [cytosol] + NAD+ [cytosol]. (No2), encoded by AKR1B10.
- H+ + methylglyoxal + NADPH -> pmet_HMR_8497 in the cytosol. (arm), encoded by AKR7A2 or AKR1B1 or AKR1A1.
- 1.5518e-06 prot_O43488 [extracellular] + pmet_HMR_8497 [cytosol] -> hydroxyacetone [cytosol] + NADP+ [cytosol]. (No1), encoded by AKR7A2.
- H+ + hydroxyacetone + NADPH -> pmet_HMR_8500 in the cytosol. (arm), encoded by AKR7A2 or AKR1B1 or AKR1A1.
- 1.5518e-06 prot_O43488 [extracellular] + pmet_HMR_8500 [cytosol] -> NADP+ [cytosol] + propane-1,2-diol [cytosol]. (No1), encoded by AKR7A2.
- 1.9425e-06 prot_P15121 [extracellular] + pmet_HMR_8500 [cytosol] -> NADP+ [cytosol] + propane-1,2-diol [cytosol]. (No2), encoded by AKR1B1.
- 4.2735e-05 prot_P14550 [extracellular] + pmet_HMR_8500 [cytosol] -> NADP+ [cytosol] + propane-1,2-diol [cytosol]. (No3), encoded by AKR1A1.
- 0.00064599 prot_P15121 [extracellular] + pmet_HMR_8497 [cytosol] -> hydroxyacetone [cytosol] + NADP+ [cytosol]. (No2), encoded by AKR1B1.
- 4.2735e-05 prot_P14550 [extracellular] + pmet_HMR_8497 [cytosol] -> hydroxyacetone [cytosol] + NADP+ [cytosol]. (No3), encoded by AKR1A1.
- H+ [cytosol] + methylglyoxal [cytosol] + NADPH [cytosol] + 3.3029e-06 prot_Q9UBQ7 [extracellular] -> D-lactaldehyde [cytosol] + NADP+ [cytosol]. (No1), encoded by GRHPR.
- H2O + lactaldehyde + NAD+ -> pmet_HMR_8506 in the mitochondria. (arm), encoded by ALDH3A2 or ALDH2 or ALDH1B1 or ALDH9A1 or ALDH7A1.
- 7.9365e-05 prot_P51648 [extracellular] + pmet_HMR_8506 [mitochondria] -> 2 H+ [mitochondria] + L-lactate [mitochondria] + NADH [mitochondria]. (No1), encoded by ALDH3A2.
- 7.9365e-05 prot_P05091 [extracellular] + pmet_HMR_8506 [mitochondria] -> 2 H+ [mitochondria] + L-lactate [mitochondria] + NADH [mitochondria]. (No2), encoded by ALDH2.
- 7.9365e-05 prot_P30837 [extracellular] + pmet_HMR_8506 [mitochondria] -> 2 H+ [mitochondria] + L-lactate [mitochondria] + NADH [mitochondria]. (No3), encoded by ALDH1B1.
- 7.9365e-05 prot_P49189 [extracellular] + pmet_HMR_8506 [mitochondria] -> 2 H+ [mitochondria] + L-lactate [mitochondria] + NADH [mitochondria]. (No4), encoded by ALDH9A1.
- 7.9365e-05 prot_P49419 [extracellular] + pmet_HMR_8506 [mitochondria] -> 2 H+ [mitochondria] + L-lactate [mitochondria] + NADH [mitochondria]. (No5), encoded by ALDH7A1.
- (R)-S-lactoylglutathione + H2O -> pmet_HMR_8511 in the mitochondria. (arm), encoded by HAGH or HAGHL.
- 1.5964e-07 prot_Q16775 [extracellular] + pmet_HMR_8511 [mitochondria] -> D-lactate [mitochondria] + GSH [mitochondria] + H+ [mitochondria]. (No1), encoded by HAGH.
- 1.5964e-07 prot_Q6PII5 [extracellular] + pmet_HMR_8511 [mitochondria] -> D-lactate [mitochondria] + GSH [mitochondria] + H+ [mitochondria]. (No2), encoded by HAGHL.
- DHAP [cytosol] + 4.085e-05 prot_Q13825 [extracellular] -> methylglyoxal [cytosol] + Pi [cytosol]. (No1), encoded by AUH.